One subsystem of Path2Models BMID000000141256, a genome-scale metabolic model of Burkholderia sp. CCGE1001: 1 reaction and 1 gene.
The model assigns no subsystems; reactions are grouped by the KEGG pathway of their KEGG reaction, so a group may be only a fragment of its pathway. Arrows are two-way because the pipeline did not curate directions.

- H(+) + 6-methylthiopurine + S-adenosyl-L-homocysteine ⇌ purine-6-thiol + S-adenosyl-L-methionine in the intracellular. S-Adenosyl-L-methionine:thiopurine S-methyltransferase (EC 2.1.1.67), encoded by MetaCyc_GI28_372_MONOMER.

Subsystem: Drug metabolism - other enzymes